One subsystem of iBif452.V01.00 (beatrizgj/MDPbiomeGEM), a genome-scale metabolic model of an organism or community that the file does not name: 3 reactions and 11 genes.
The model file names no subsystems; reactions are grouped by the subsystem or pathway that their identifiers have in BiGG, VMH, KEGG or MetaCyc, so a group may be only a fragment of its pathway.

1. succinate dehydrogenase (irreversible)
   Ubiquinone-8_C49H74O4 + Succinate_C4H6O4 => Fumarate_C4H4O4 + Ubiquinol-8_C49H76O4  (cytosol)
   Genes: BIFADO_00913 and BIFADO_00914

2. ATP synthase (four protons for one ATP) (periplasm), EC 3.6.3.14
   4 H+ [extraorganism] + ADP_C10H15N5O10P2 [cytosol] + Phosphate_H3O4P [cytosol] => ATP_C10H16N5O13P3 [cytosol] + 3 H+ [cytosol] + H2O_H2O [cytosol]
   Genes: BIFADO_01600 and BIFADO_01601 and BIFADO_01602 and BIFADO_01603 and BIFADO_01604 and BIFADO_01605 and BIFADO_01606 and BIFADO_01607 Closed in the default model.

3. thioredoxin reductase (NADPH), EC 1.6.4.5, 1.8.1.9
   NADPH_C21H30N7O17P3 + Oxidized thioredoxin_X + H+ => NADP+_C21H28N7O17P3 + Reduced thioredoxin_XH2  (cytosol)
   Genes: BIFADO_00144

Genes: BIFADO_00913, BIFADO_00914, BIFADO_01600, BIFADO_01601, BIFADO_01602, BIFADO_01603, BIFADO_01604, BIFADO_01605, BIFADO_01606, BIFADO_01607, BIFADO_00144

Subsystem: Oxidative Phosphorylation